Model Exported from COBRA Toolbox (hongzhonglu/yeast_GEM_multi_omics_analysis): Glycolysis / gluconeogenesis
Organism: Saccharomyces cerevisiae S288C
26 reactions and 42 genes.

1. mitochondrial alcohol dehydrogenase
   acetaldehyde + H+ + NADH → ethanol + NAD  (cytoplasm)
   Genes: ADH4 [YGL256W] or ADH3 [YMR083W]

2. aldehyde dehydrogenase (acetylaldehyde, NAD)
   acetaldehyde + H2O + NAD → acetate + 2 H+ + NADH  (cytoplasm)
   Genes: ALD4 [YOR374W]

3. D-fructose 1-phosphate D-glyceraldehyde-3-phosphate-lyase
   D-fructose 1-phosphate ⇌ D-glyceraldehyde + dihydroxyacetone phosphate  (cytoplasm)
   Genes: FBA1 [YKL060C]

4. fructose-bisphosphate aldolase
   D-fructose 1,6-bisphosphate ⇌ dihydroxyacetone phosphate + glyceraldehyde 3-phosphate  (cytoplasm)
   Genes: FBA1 [YKL060C]

5. sedoheptulose 1,7-bisphosphate D-glyceraldehyde-3-phosphate-lyase
   sedoheptulose 1,7-bisphosphate ⇌ D-erythrose 4-phosphate + dihydroxyacetone phosphate  (cytoplasm)
   Genes: FBA1 [YKL060C]

6. triose-phosphate isomerase
   dihydroxyacetone phosphate ⇌ glyceraldehyde 3-phosphate  (cytoplasm)
   Genes: TPI1 [YDR050C]

7. glyceraldehyde-3-phosphate dehydrogenase
   glyceraldehyde 3-phosphate + NAD + phosphate ⇌ 1,3-bisphospho-D-glycerate + H+ + NADH  (cytoplasm)
   Genes: TDH3 [YGR192C] or TDH1 [YJL052W] or TDH2 [YJR009C]

8. diphosphoglyceromutase
   1,3-bisphospho-D-glycerate ⇌ 2,3-bisphospho-D-glyceric acid + H+  (cytoplasm)
   Genes: GPM1 [YKL152C]

9. phosphoglycerate kinase
   1,3-bisphospho-D-glycerate + ADP ⇌ 3-phosphonato-D-glycerate(3-) + ATP  (cytoplasm)
   Genes: PGK1 [YCR012W]

10. phosphoglycerate mutase
   3-phosphonato-D-glycerate(3-) ⇌ 2-phospho-D-glyceric acid  (cytoplasm)
   Genes: YOR283W or GPM1 [YKL152C]

11. enolase
   2-phospho-D-glyceric acid ⇌ H2O + phosphoenolpyruvate  (cytoplasm)
   Genes: ERR2 [YPL281C] or ENO1 [YGR254W] or ENO2 [YHR174W] or ERR3 [YMR323W] or ERR1 [YOR393W]

12. pyruvate kinase
   ADP + H+ + phosphoenolpyruvate → ATP + pyruvate  (cytoplasm)
   Genes: CDC19 [YAL038W] or PYK2 [YOR347C]

13. pyruvate decarboxylase
   H+ + pyruvate → acetaldehyde + CO2  (cytoplasm)
   Genes: PDC6 [YGR087C] or PDC1 [YLR044C] or PDC5 [YLR134W]

14. aldehyde dehydrogenase (acetaldehyde, NADP)
   acetaldehyde + H2O + NADP(+) → acetate + 2 H+ + NADPH  (cytoplasm)
   Genes: ALD6 [YPL061W]

15. pyruvate decarboxylase (acetoin-forming)
   acetaldehyde + H+ + pyruvate → (R)-acetoin + CO2  (cytoplasm)
   Genes: PDC6 [YGR087C] or PDC1 [YLR044C] or PDC5 [YLR134W]

16. alcohol dehydrogenase, (acetaldehyde to ethanol)
   acetaldehyde + H+ + NADH → ethanol + NAD  (cytoplasm)
   Genes: ADH5 [YBR145W] or ADH1 [YOL086C]

17. acetaldehyde dehydrogenase
   acetaldehyde + H2O + NAD → acetate + 2 H+ + NADH  (cytoplasm)
   Genes: HFD1 [YMR110C] or ALD2 [YMR170C] or ALD5 [YER073W] or ALD4 [YOR374W]
   Note: MetaNetX ID curated (PR #220) | KEGG ID curated (PR #220) | model.S(601,851) curated (PR #222)

18. hexokinase (D-fructose:ATP)
   ATP + D-fructose → ADP + D-fructose 6-phosphate + H+  (cytoplasm)
   Genes: NGK1 [YLR446W] or HXK1 [YFR053C] or HXK2 [YGL253W]

19. glucose-6-phosphate isomerase
   D-glucose 6-phosphate ⇌ D-fructose 6-phosphate  (cytoplasm)
   Genes: PGI1 [YBR196C]
   Note: alternative MetaNetX ID MNXR130328 (PR #220)

20. phosphofructokinase
   ATP + D-fructose 6-phosphate → ADP + D-fructose 1,6-bisphosphate + H+  (cytoplasm)
   Genes: PFK1 [YGR240C] and PFK2 [YMR205C]

21. hexokinase (D-glucose:ATP)
   ATP + D-glucose → ADP + D-glucose 6-phosphate + H+  (cytoplasm)
   Genes: NGK1 [YLR446W] or GLK1 [YCL040W] or HXK1 [YFR053C] or HXK2 [YGL253W] or EMI2 [YDR516C]

22. hexokinase (D-mannose:ATP)
   ATP + D-mannose → ADP + D-mannose 6-phosphate + H+  (cytoplasm)
   Genes: NGK1 [YLR446W] or HXK1 [YFR053C] or HXK2 [YGL253W]

23. pyruvate dehydrogenase
   CoA + NAD + pyruvate → acetyl-CoA + CO2 + NADH  (cytoplasm)
   Genes: PDB1 [YBR221C] and PDA1 [YER178W] and LPD1 [YFL018C] and PDX1 [YGR193C] and LAT1 [YNL071W]

24. alpha-D-Glucose 6-phosphate ketol-isomerase
   alpha-D-Glucose 6-phosphate ⇌ beta-D-Glucose 6-phosphate  (cytoplasm)
   Genes: YMR099C
   Note: added after new annotation (PR #142)

25. phosphofructokinase (s7p)
   ATP + sedoheptulose 7-phosphate → ADP + H+ + sedoheptulose 1,7-bisphosphate  (cytoplasm)
   Genes: PFK1 [YGR240C] and PFK2 [YMR205C]

26. sedoheptulose bisphosphatase
   H2O + sedoheptulose 1,7-bisphosphate → phosphate + sedoheptulose 7-phosphate  (cytoplasm)
   Genes: SHB17 [YKR043C]
   Note: model.S(610,855) curated (PR #222)

Genes: ADH4, ADH3, ALD6, ALD4, FBA1, GPM1, ERR2, ENO1, ENO2, ERR3, ERR1, PGI1, TDH3, TDH1, TDH2, NGK1, HXK1, HXK2, GLK1, EMI2, PFK1, PFK2, PGK1, YOR283W, PDC6, PDC1, PDC5, PDB1, PDA1, LPD1, PDX1, LAT1, CDC19, PYK2, TPI1, ADH5, ADH1, HFD1, ALD2, ALD5, SHB17, YMR099C